A KEGG organism pathway
Organism: Francisella tularensis subsp. holarctica 425 (Prokaryotes > Bacteria > other Gammaproteobacteria > Francisella)
Projected from a reference pathway through KEGG orthologs, so not all of it need apply to this organism.

Genes:
- mutS (CH68_311): DNA mismatch repair protein MutS [K03555]
- mutL (CH68_1706): DNA mismatch repair MutL family protein [K03572]
- CH68_1792: hypothetical protein [K03657; EC 5.6.2.4]
- CH68_804: hypothetical protein [K01141; EC 3.1.11.1]
- CH68_815: OB-fold nucleic acid binding domain protein [K03601; EC 3.1.11.6]
- CH68_816: hypothetical protein [K03602; EC 3.1.11.6]
- recJ (CH68_1715): single-stranded-DNA-specific exonuclease RecJ [K07462; EC 3.1.-.-]
- ssb (CH68_2): single-stranded DNA-binding family protein [K03111]
- dnaE (CH68_506): DNA polymerase III, alpha subunit [K02337; EC 2.7.7.7]
- dnaN (CH68_2137): DNA polymerase III, beta subunit [K02338; EC 2.7.7.7]
- dnaX (CH68_2061): DNA polymerase III, subunit gamma and tau [K02343; EC 2.7.7.7]
- holA (CH68_2054): DNA polymerase III, delta subunit [K02340; EC 2.7.7.7]
- CH68_1736: hypothetical protein [K02341; EC 2.7.7.7]
- dnaQ (CH68_1076): DNA polymerase III, epsilon subunit [K02342; EC 2.7.7.7]
- CH68_220: DNA polymerase III chi subunit, HolC family protein [K02339; EC 2.7.7.7]
- ligA (CH68_730): DNA ligase, NAD-dependent [K01972; EC 6.5.1.2]

The pathway described above: Mismatch repair - Francisella tularensis subsp. holarctica 425
KEGG pathway ftz03430
Class: Genetic Information Processing > Replication and repair

DNA mismatch repair (MMR) is a highly conserved biological pathway that plays a key role in maintaining genomic stability. MMR corrects DNA mismatches generated during DNA replication, thereby preventing mutations from becoming permanent in dividing cells. MMR also suppresses homologous recombination and was recently shown to play a role in DNA damage signaling. Defects in MMR are associated with genome-wide instability, predisposition to certain types of cancer including HNPCC, resistance to certain chemotherapeutic agents, and abnormalities in meiosis and sterility in mammalian systems. The Escherichia coli MMR pathway has been extensively studied and is well characterized. In E. coli, the mismatch-activated MutS-MutL-ATP complex licenses MutH to incise the nearest unmethylated GATC sequence. UvrD and an exonuclease generate a gap. This gap is filled by pol III and DNA ligase. The GATC sites are then methylated by Dam. Several human MMR proteins have been identified based on their homology to E. coli MMR proteins. These include human homologs of MutS and MutL. Although E. coli MutS and MutL proteins are homodimers, human MutS and MutL homologs are heterodimers. The role of hemimethylated dGATC sites as a signal for strand discrimination is not conserved from E. coli to human. Human MMR is presumed to be nick-directed in vivo, and is thought to discriminate daughter and template strands using a strand-specific nick.
